1048264.3 (emmamglass/PATHGENN): Lysine biosynthesis
Organism: Streptococcus pyogenes HKU QMH11M0907901
7 reactions and 9 genes.
The model file names no subsystems; reactions are grouped by the subsystem or pathway that their identifiers have in BiGG, VMH, KEGG or MetaCyc, so a group may be only a fragment of its pathway.
Identifiers like hhl:Halha_1641 are KEGG genes, often of other species, which seem to stand in for this genome's matching genes.

1. 2-Aminoadipic Aminotransferase, EC 2.6.1.39
   2-Oxoglutarate + L-2-Aminoadipate ⇌ 2-Oxoadipate + L-Glutamate  (cytosol)
   Genes: hhl:Halha_1641 or psor:RSJ16_02955 or cfm:BJL90_12675

2. N-Succinyl-L-2,6-Diaminoheptanedioate:2-Oxoglutarate Amino-Transferase, EC 2.6.1.17
   2-Oxoglutarate + N-Succinyl-L-2,6-diaminopimelate ⇌ L-Glutamate + N-Succinyl-L-2-amino-6-oxopimelate  (cytosol)

3. Succinyl-Coa:2,3,4,5-Tetrahydropyridine-2,6-Dicarboxylate N-Succinyltransferase, EC 2.3.1.117
   tetrahydrodipicolinate + H2O + Succinyl-CoA ⇌ N-Succinyl-L-2-amino-6-oxopimelate + CoA  (cytosol)

4. N-Succinyl-LL-2,6-diaminoheptanedioate amidohydrolase, EC 3.5.1.18
   N-Succinyl-L-2,6-diaminopimelate + H2O ⇌ LL-2,6-Diaminopimelate + Succinate  (cytosol)
   Genes: seu:SEQ_0601 or stc:str1127 or paek:D3873_10505

5. LL-2,6-Diaminoheptanedioate 2-epimerase, EC 5.1.1.7
   LL-2,6-Diaminopimelate ⇌ meso-2,6-Diaminopimelate  (cytosol)

6. Udp-N-Acetylmuramoyl-L-Alanyl-D-Glutamate:(L)-Meso-2,6-Diaminoheptanedioate Gamma-Ligase (Adp-Forming), EC 6.3.2.13
   ATP + meso-2,6-Diaminopimelate + UDP-N-acetylmuramoyl-L-alanyl-D-glutamate → UDP-N-acetylmuramoyl-L-alanyl-D-gamma-glutamyl-meso-2-6-diaminopimelate + ADP + Phosphate + H+  (cytosol)

7. UDP-N-acetylmuramoyl-L-alanyl-D-glutamyl-meso-2,6-diaminopimeloyl-D-alanyl-D-alanine synthetase, EC 6.3.2.10, 6.3.2.15
   Ala-Ala + UDP-N-acetylmuramoyl-L-alanyl-D-gamma-glutamyl-meso-2-6-diaminopimelate + ATP ⇌ UDP-N-acetylmuramoyl-L-alanyl-D-glutamyl-6-carboxy-L-lysyl-D-alanyl- D-alanine + ADP + Phosphate + H+  (cytosol)
   Genes: halk:CUU95_12670 or spj:MGAS2096_Spy1228 or slac:SKTS_14590